AGORA2 Acinetobacter baumannii AB 908 12: Others
Organism: Acinetobacter baumannii AB 908 12
4 reactions and 8 genes.

1. Malonate decarboxylase (MALDC), EC 4.1.1.89
   Malonate + H+ => Acetate + CO2  (cytosol)
   Genes: unknown gene and B762_RS0114570 and B762_RS0114575 and unknown gene and B762_RS0114565 and unknown gene and B762_RS0114555

2. NADPH protein-disulfide oxidoreductase (PRODTHLOX)
   NADP+ + Protein dithiol <=> H+ + NADPH + Protein disulfide  (cytosol)
   Genes: B762_RS0101450

3. Tricarballylate oxidase (TCBO)
   Ubiquinone-8 + Tricarballylate => cis-Aconitate + Ubiquinol-8  (cytosol)
   Genes: B762_RS0100530 and B762_RS0100525

4. Peptide-methionine thioredoxin-disulfide S-oxidoreductase (TRDOXOX)
   H2O + Peptide-L-methionine + Oxidized thioredoxin <=> Peptide-L-methionine (R)-S-oxide + Reduced thioredoxin  (cytosol)
   Genes: B762_RS0114480

Genes: B762_RS0114570, B762_RS0114575, B762_RS0114565, B762_RS0114555, B762_RS0101450, B762_RS0100530, B762_RS0100525, B762_RS0114480